Riboflavin metabolism in Desulfovibrio desulfuricans (strain G20)
Subsystem of Path2Models BMID000000140766, a genome-scale metabolic model of Desulfovibrio desulfuricans (strain G20). It holds 11 reactions and 16 genes.
The model assigns no subsystems; reactions are grouped by the KEGG pathway of their KEGG reaction, so a group may be only a fragment of its pathway. Arrows are two-way because the pipeline did not curate directions.

1. ATP:FMN adenylyltransferase (MNXR55426_i), EC 2.7.7.2
   H(+) + ATP + flavin mononucleotide <=> diphosphate(3-) + FAD  (intracellular)
   Genes: Dde_3505 or MetaCyc_GH1L_3122_MONOMER

2. GTP 7,8-8,9-dihydrolase (diphosphate-forming) (MNXR2835_i), EC 3.5.4.25
   3 H2O + GTP <=> 2 H(+) + diphosphate(3-) + formate + 2,5-diamino-4-hydroxy-6-(5-phosphonatoribosylamino)pyrimidine(3-)  (intracellular)
   Genes: Dde_2436 or MetaCyc_GH1L_2187_MONOMER

3. 2,5-Diamino-6-hydroxy-4-(5-phosphoribosylamino)-pyrimidine 2-aminohydrolase (MNXR1583_i), EC 3.5.4.26
   H(+) + H2O + 2,5-diamino-4-hydroxy-6-(5-phosphonatoribosylamino)pyrimidine(3-) <=> NH4(+) + 5-amino-6-(5-phospho-D-ribosylamino)uracil  (intracellular)
   Genes: Dde_2434 or MetaCyc_GH1L_2185_MONOMER

4. 5-amino-6-(5-phosphoribitylamino)uracil:NADP+ 1'-oxidoreductase (MNXR745_i), EC 1.1.1.193
   H(+) + 5-amino-6-(5-phospho-D-ribosylamino)uracil + NADPH <=> 5-amino-6-(5-phospho-D-ribitylamino)uracil + NADP(+)  (intracellular)
   Genes: Dde_2434 or MetaCyc_GH1L_2185_MONOMER

5. R07280 (MNXR4352_i), EC 3.1.3.-
   5-amino-6-(D-ribitylamino)uracil + phosphate <=> 5-amino-6-(5-phospho-D-ribitylamino)uracil + H2O  (intracellular)

6. FMNH2:NADP+ oxidoreductase (MNXR55424_i), EC 1.5.1.-, 1.5.1.29, 1.5.1.38, 1.5.1.39
   2 H(+) + flavin mononucleotide + NADPH <=> FMNH2 + NADP(+)  (intracellular)
   Genes: MetaCyc_GH1L_375_MONOMER or MetaCyc_GH1L_665_MONOMER or MetaCyc_GH1L_1015_MONOMER or MetaCyc_GH1L_2802_MONOMER

7. D-ribulose 5-phosphate formate-lyase (L-3,4-dihydroxybutan-2-one 4-phosphate-forming) (MNXR55201_i), EC 4.1.99.12
   H(+) + 1-deoxy-L-glycero-tetrulose 4-phosphate + formate <=> D-ribulose 5-phosphate(2-)  (intracellular)
   Genes: Dde_1050 or Dde_2436 or MetaCyc_GH1L_910_MONOMER

8. ATP:riboflavin 5'-phosphotransferase (MNXR55877_i), EC 2.7.1.26
   H(+) + flavin mononucleotide + ADP <=> riboflavin + ATP  (intracellular)
   Genes: Dde_3505 or MetaCyc_GH1L_3122_MONOMER

9. 6,7-Dimethyl-8-(1-D-ribityl)lumazine:6,7-dimethyl-8-(1-D-ribityl)lumazine 2,3-butanediyltransferase (MNXR4584_i), EC 2.5.1.9
   H(+) + riboflavin + 5-amino-6-(D-ribitylamino)uracil <=> H(+) + 2 6,7-dimethyl-8-(1-D-ribityl)lumazine  (intracellular)
   Genes: Dde_2435 or MetaCyc_GH1L_2186_MONOMER

10. 5-amino-6-(D-ribitylamino)uracil butanedionetransferase (MNXR55878_i), EC 2.5.1.78, 2.5.1.9
   H(+) + 6,7-dimethyl-8-(1-D-ribityl)lumazine + 2 H2O + phosphate <=> H(+) + 1-deoxy-L-glycero-tetrulose 4-phosphate + 5-amino-6-(D-ribitylamino)uracil  (intracellular)
   Genes: Dde_2437 or MetaCyc_GH1L_2188_MONOMER

11. CTP:riboflavin 5'-phosphotransferase (MNXR57281_i), EC 2.7.1.161
   H(+) + CDP + flavin mononucleotide <=> riboflavin + CTP(3-)  (intracellular)
   Genes: Dde_3505

Genes: Dde_1050, Dde_2436, MetaCyc_GH1L_910_MONOMER, Dde_3505, MetaCyc_GH1L_3122_MONOMER, MetaCyc_GH1L_2187_MONOMER, Dde_2434, MetaCyc_GH1L_2185_MONOMER, Dde_2437, MetaCyc_GH1L_2188_MONOMER, Dde_2435, MetaCyc_GH1L_2186_MONOMER, MetaCyc_GH1L_375_MONOMER, MetaCyc_GH1L_665_MONOMER, MetaCyc_GH1L_1015_MONOMER, MetaCyc_GH1L_2802_MONOMER